One subsystem of iJS747 (opencobra/m_model_collection), a genome-scale metabolic model of Geobacter sulfurreducens PCA: 25 reactions and 31 genes.
The model file names no subsystems; reactions are grouped by the subsystem or pathway that their identifiers have in BiGG, VMH, KEGG or MetaCyc, so a group may be only a fragment of its pathway.

1. arabinose-5-phosphate isomerase, EC 5.3.1.13
   ru5p-D <-> ara5p  (cytoplasm)
   Genes: GSU1893

2. aldehyde dehydrogenase (acetaldehyde, NAD), EC 1.2.1.3, 1.2.1.5
   h2o + nad + acald -> ac + 2 h + nadh  (cytoplasm)
   Genes: GSU0818

3. Amylomaltase (maltotriose), EC 2.4.1.25
   malt + malttr -> glc-D + maltttr  (cytoplasm)
   Genes: GSU1182

4. Amylomaltase (maltotetraose), EC 2.4.1.25
   malt + maltttr -> maltpt + glc-D  (cytoplasm)
   Genes: GSU1182

5. Amylomaltase (maltopentaose), EC 2.4.1.25
   maltpt + malt -> glc-D + malthx  (cytoplasm)
   Genes: GSU1182

6. Amylomaltase (maltohexaose), EC 2.4.1.25
   malt + malthx -> glc-D + malthp  (cytoplasm)
   Genes: GSU1182

7. glycerol kinase, EC 2.7.1.30
   glyc + atp -> glyc3p + h + adp  (cytoplasm)
   Genes: GSU2762

8. glycerol-3-phosphate dehydrogenase (NADP), EC 1.1.1.94
   glyc3p + nadp <-> nadph + h + dhap  (cytoplasm)
   Genes: GSU0006

9. methylmalonyl-CoA epimerase, EC 5.1.99.1
   mmcoa-R <-> mmcoa-S  (cytoplasm)
   Genes: GSU3303

10. methylmalonyl-CoA decarboxylase, EC 4.1.1.41, 4.1.1.9
   h + mmcoa-S -> ppcoa + co2  (cytoplasm)
   Genes: GSU3299

11. Phosphate acetyltransferase, EC 2.3.1.222, 2.3.1.8
   ppcoa + pi -> ppap + coa  (cytoplasm)
   Genes: GSU2706

12. methylmalonyl-CoA mutase
   mmcoa-R -> succoa  (cytoplasm)
   Genes: GSU1578 and GSU3302

13. 2-Oxobutanoate formate lyase, EC 2.3.1, 2.3.1.54
   2obut + coa -> ppcoa + for  (cytoplasm)
   Genes: GSU2102 and GSU2101

14. phenylacetate-CoA ligase, EC 6.2.1.30
   atp + coa + pheac -> ppi + phaccoa + amp  (cytoplasm)
   Genes: GSU1729 or GSU1737 or GSU2051 or GSU1950 or GSU1955

15. phosphoglycolate phosphatase, EC 3.1.3.18
   h2o + 2pglyc -> pi + glyclt  (cytoplasm)
   Genes: GSU2192 or GSU2069

16. Glycolate oxidase
   ubq8 + glyclt -> ubq8h2 + glx  (cytoplasm)
   Genes: (GSU1624 and GSU1623) or (GSU3297 and GSU3296)

17. Glycolate oxidase
   glyclt + mqn8 -> mql8 + glx  (cytoplasm)
   Genes: (GSU1624 and GSU1623) or (GSU3297 and GSU3296)

18. Glycolate oxidase
   glyclt + 2dmmq8 -> 2dmmql8 + glx  (cytoplasm)
   Genes: (GSU1624 and GSU1623) or (GSU3297 and GSU3296)

19. phosphoglucomutase, EC 5.4.2.2, 5.4.2.5, 5.4.2.8
   g1p <-> g6p  (cytoplasm)
   Genes: GSU3321 or GSU2013

20. alpha,alpha-trehalose-phosphate synthase (UDP-forming), EC 2.4.1.15
   g6p + udpg -> udp + h + tre6p  (cytoplasm)
   Genes: GSU2337

21. trehalose-phosphatase, EC 3.1.3.12
   h2o + tre6p -> pi + tre  (cytoplasm)
   Genes: GSU2302 or GSU2336

22. phosphomannomutase, EC 5.4.2.8
   man1p <-> man6p  (cytoplasm)
   Genes: GSU3321 or GSU2013

23. mannose-6-phosphate isomerase, EC 5.3.1.8
   man6p <-> f6p  (cytoplasm)
   Genes: GSU2364

24. ribokinase, EC 2.7.1.15
   atp + rib-D -> r5p + h + adp  (cytoplasm)
   Genes: GSU0692

25. UDPglucose 4-epimerase, EC 5.1.3.2
   udpg <-> udpgal  (cytoplasm)
   Genes: GSU2240

Subsystem: Alternate Carbon Metabolism